AGORA2 Bacteroides sp 1 1 30: Peptide metabolism
Organism: Bacteroides sp 1 1 30
18 reactions and 4 genes.

1. Hydrolysis of L-alanyl-L-aspartate (ALAASP1c), EC 3.4.11.23
   L-alanyl-L-aspartate + H2O <=> L-alanine + L-aspartate  (cytosol)
   Genes: (457387.3.peg.2005 and 457387.3.peg.3329) or (457387.3.peg.5125 and 457387.3.peg.5189)

2. Hydrolysis of L-alanyl-L-glutamine (ALAGLN1c), EC 3.4.11.23
   L-alanyl-L-glutamine + H2O <=> L-alanine + L-glutamine  (cytosol)
   Genes: (457387.3.peg.2005 and 457387.3.peg.3329) or (457387.3.peg.5125 and 457387.3.peg.5189)

3. Hydrolysis of L-alanyl-L-glutamate (ALAGLU1c), EC 3.4.11.23
   L-alanyl-L-glutamate + H2O <=> L-alanine + L-glutamate  (cytosol)
   Genes: (457387.3.peg.2005 and 457387.3.peg.3329) or (457387.3.peg.5125 and 457387.3.peg.5189)

4. Hydrolysis of L-alanylglycine (ALAGLY1c), EC 3.4.11.23
   L-alanylglycine + H2O <=> L-alanine + Glycine  (cytosol)
   Genes: (457387.3.peg.2005 and 457387.3.peg.3329) or (457387.3.peg.5125 and 457387.3.peg.5189)

5. Hydrolysis of L-alanyl-L-histidine (ALAHIS1c), EC 3.4.11.23
   L-alanyl-L-histidine + H2O <=> L-alanine + L-histidine  (cytosol)
   Genes: (457387.3.peg.2005 and 457387.3.peg.3329) or (457387.3.peg.5125 and 457387.3.peg.5189)

6. Hydrolysis of L-alanyl-L-leucine (ALALEU1c), EC 3.4.11.23
   L-alanyl-L-leucine + H2O <=> L-alanine + L-leucine  (cytosol)
   Genes: (457387.3.peg.2005 and 457387.3.peg.3329) or (457387.3.peg.5125 and 457387.3.peg.5189)

7. Hydrolysis of L-alanyl-L-threonine (ALATHR1c), EC 3.4.11.23
   L-alanyl-L-threonine + H2O <=> L-alanine + L-threonine  (cytosol)
   Genes: (457387.3.peg.2005 and 457387.3.peg.3329) or (457387.3.peg.5125 and 457387.3.peg.5189)

8. Hydrolysis of L-methionyl-L-alanine (METALA1c), EC 3.4.11.23
   H2O + L-methionyl-L-alanine <=> L-alanine + L-methionine  (cytosol)
   Genes: (457387.3.peg.2005 and 457387.3.peg.3329) or (457387.3.peg.5125 and 457387.3.peg.5189)

9. Hydrolysis of Glycyl-L-methionine (GLYMET1c), EC 3.4.11.23
   Glycyl-L-methionine + H2O <=> Glycine + L-methionine  (cytosol)
   Genes: (457387.3.peg.2005 and 457387.3.peg.3329) or (457387.3.peg.5125 and 457387.3.peg.5189)

10. Hydrolysis of Glycyl-L-asparagine (GLYASN1c), EC 3.4.11.23
   Glycyl-L-asparagine + H2O <=> L-asparagine + Glycine  (cytosol)
   Genes: (457387.3.peg.2005 and 457387.3.peg.3329) or (457387.3.peg.5125 and 457387.3.peg.5189)

11. Hydrolysis of Glycyl-L-aspartate (GLYASP1c), EC 3.4.11.23
   Glycyl-L-aspartate + H2O <=> L-aspartate + Glycine  (cytosol)
   Genes: (457387.3.peg.2005 and 457387.3.peg.3329) or (457387.3.peg.5125 and 457387.3.peg.5189)

12. Hydrolysis of Glycyl-L-glutamine (GLYGLN1c), EC 3.4.11.23
   Glycyl-L-glutamine + H2O <=> L-glutamine + Glycine  (cytosol)
   Genes: (457387.3.peg.2005 and 457387.3.peg.3329) or (457387.3.peg.5125 and 457387.3.peg.5189)

13. Hydrolysis of Glycyl-L-glutamate (GLYGLU1c), EC 3.4.11.23
   Glycyl-L-glutamate + H2O <=> L-glutamate + Glycine  (cytosol)
   Genes: (457387.3.peg.2005 and 457387.3.peg.3329) or (457387.3.peg.5125 and 457387.3.peg.5189)

14. Hydrolysis of Glycylleucine (GLYLEUHYDROc), EC 3.4.11.2
   Glycylleucine + H2O <=> Glycine + L-leucine  (cytosol)
   Genes: (457387.3.peg.2005 and 457387.3.peg.3329) or (457387.3.peg.5125 and 457387.3.peg.5189)

15. Hydrolysis of Glycylphenylalanine (GLYPHEHYc), EC 3.4.11.2
   Glycylphenylalanine + H2O <=> Glycine + L-phenylalanine  (cytosol)
   Genes: (457387.3.peg.2005 and 457387.3.peg.3329) or (457387.3.peg.5125 and 457387.3.peg.5189)

16. Hydrolysis of Prolylglycine (GLYPROPRO1c), EC 3.4.13.18
   Glycylproline + H2O <=> Glycine + L-proline  (cytosol)
   Genes: (457387.3.peg.2005 and 457387.3.peg.3329) or (457387.3.peg.5125 and 457387.3.peg.5189)

17. Hydrolysis of Glycyl-L-tyrosine (GLYTYR1c), EC 3.4.11.23
   Glycyl-L-tyrosine + H2O <=> Glycine + L-tyrosine  (cytosol)
   Genes: (457387.3.peg.2005 and 457387.3.peg.3329) or (457387.3.peg.5125 and 457387.3.peg.5189)

18. Gly-Cys aminopeptidase (AMPTASEGC)
   Gly-Cys + H2O => L-cysteine + Glycine  (cytosol)
   Genes: (457387.3.peg.2005 and 457387.3.peg.3329) or (457387.3.peg.5125 and 457387.3.peg.5189)